Pentose phosphate pathway in Corynebacterium atypicum
Subsystem of KBase model GCF_000732945.1, a genome-scale metabolic model of Corynebacterium atypicum. It holds 11 reactions and 10 genes.
The model file names no subsystems; reactions are grouped by the subsystem or pathway that their identifiers have in BiGG, VMH, KEGG or MetaCyc, so a group may be only a fragment of its pathway.

1. ATP:D-ribose 5-phosphotransferase, EC 2.7.1.15
   ATP + D-Ribose <=> ADP + H+ + ribose-5-phosphate  (cytosol)
   Genes: CATYP_RS02925

2. D-ribose-5-phosphate aldose-ketose-isomerase, EC 5.3.1.6
   ribose-5-phosphate <=> D-Ribulose5-phosphate  (cytosol)
   Genes: CATYP_RS08070

3. D-Ribulose-5-phosphate 3-epimerase, EC 5.1.3.1
   D-Ribulose5-phosphate <=> D-Xylulose5-phosphate  (cytosol)
   Genes: CATYP_RS04835

4. Sedoheptulose-7-phosphate:D-glyceraldehyde-3-phosphate glycolaldehyde transferase, EC 2.2.1.1
   Glyceraldehyde3-phosphate + Sedoheptulose7-phosphate <=> ribose-5-phosphate + D-Xylulose5-phosphate  (cytosol)
   Genes: CATYP_RS04925

5. ATP:D-ribose-5-phosphate diphosphotransferase, EC 2.7.6.1
   ATP + ribose-5-phosphate <=> AMP + H+ + PRPP  (cytosol)
   Genes: CATYP_RS03470

6. 2-deoxy-D-ribose-5-phosphate acetaldehyde-lyase (D-glyceraldehyde-3-phosphate-forming), EC 4.1.2.4
   deoxyribose-5-phosphate <=> Acetaldehyde + Glyceraldehyde3-phosphate  (cytosol)
   Genes: CATYP_RS03875

7. sedoheptulose-7-phosphate:D-glyceraldehyde-3-phosphate glyceronetransferase, EC 2.2.1.2
   Glyceraldehyde3-phosphate + Sedoheptulose7-phosphate <=> D-fructose-6-phosphate + D-Erythrose4-phosphate  (cytosol)
   Genes: CATYP_RS04920

8. Deoxyribokinase, EC 2.7.1.15
   ADP + H+ + deoxyribose-5-phosphate <=> ATP + Thyminose  (cytosol)
   Genes: CATYP_RS02925

9. ATP:D-Gluconate 6-phosphotransferase, EC 2.7.1.12
   ATP + GLCN <=> ADP + H+ + 6-Phospho-D-gluconate  (cytosol)
   Genes: CATYP_RS08250

10. 6-Phospho-D-gluconate:NADP+ 2-oxidoreductase (decarboxylating), EC 1.1.1.351, 1.1.1.44
   NADP + 6-Phospho-D-gluconate => NADPH + CO2 + D-Ribulose5-phosphate  (cytosol)
   Genes: CATYP_RS05340

11. beta-D-Glucose-6-phosphate:NADP+ 1-oxoreductase, EC 1.1.1.49
   NADP + beta-D-Glucose 6-phosphate <=> NADPH + H+ + 6-phospho-D-glucono-1-5-lactone  (cytosol)
   Genes: CATYP_RS04915

Genes: CATYP_RS08070, CATYP_RS02925, CATYP_RS04835, CATYP_RS04920, CATYP_RS03875, CATYP_RS03470, CATYP_RS05340, CATYP_RS04925, CATYP_RS08250, CATYP_RS04915